filtered-Reactions.tbl (DriesClose/Validation-PaRMMoSaHN): tetracenomycin C biosynthesis
Organism: an organism or community that the file does not name
3 reactions and 1 gene.

1. malonyl-CoA carboxy-lyase (acetyl-CoA-forming), EC 4.1.1.9
   H+ + Malonyl-CoA -> CO2 + Acetyl-CoA  (cytosol)
   Genes: KDHFCO_09245
   KEGG R00233; MetaNetX MNXR101412

2. Methylmalonyl-CoA carboxy-lyase, EC 4.1.1.9
   Methylmalonyl-CoA -> CO2 + Propionyl-CoA  (cytosol)
   Genes: KDHFCO_09245
   KEGG R05373; MetaNetX MNXR109524

3. methylmalonyl-CoA carboxy-lyase, EC 4.1.1.9
   H+ + L-methylmalonyl-CoA -> CO2 + Propionyl-CoA  (cytosol)
   Genes: KDHFCO_09245